Pathway: Selenocompound metabolism - Spiroplasma mirum GNAT3597
KEGG pathway satr00450
Organism: Spiroplasma mirum GNAT3597 (Prokaryotes > Bacteria > Mycoplasmatota > Spiroplasma)
Projected from a reference pathway through KEGG orthologs, so not all of it need apply to this organism.
Class: Metabolism > Metabolism of other amino acids

[Reactions]
L-Selenocysteine => L-Alanine + Hydrogen selenide. L-Selenocysteine + Reduced acceptor <=> Hydrogen selenide + L-Alanine + Acceptor (R03599, EC 4.4.1.16). Catalysed by cysteine desulfurase / selenocysteine lyase: sufS (SATRI_v1c11790).
L-Selenomethionine => Selenomethionyl-tRNA(Met). ATP + L-Selenomethionine + tRNA(Met) <=> AMP + Diphosphate + Selenomethionyl-tRNA(Met) (R04773, EC 6.1.1.10). Catalysed by methionyl-tRNA synthetase: metS (SATRI_v1c02290).
Selenite => Hydrogen selenide. Hydrogen selenide + 3 NADP+ + 3 H2O <=> Selenite + 3 NADPH + 5 H+ (R03596, EC 1.8.1.9). Catalysed by thioredoxin reductase (NADPH): trxB (SATRI_v1c10870).
Methylselenic acid => Methaneselenol. 2 NADPH + 2 H+ + Methylselenic acid <=> 2 NADP+ + 2 H2O + Methaneselenol (R09372, EC 1.8.1.9). Catalysed by thioredoxin reductase (NADPH): trxB.
